blankName (saracardoso/Metabolic_Models): Transport reactions (part 3 of 21)
Organism: Homo sapiens
4034 reactions and 586 genes.

reaction | equation | compartment | EC | gene rule | PMID
MAR06242 | 2 Na+ [extracellular] + noradrenaline [extracellular] => 2 Na+ [cytosol] + noradrenaline [cytosol] | several | - | SLC6A2 or SLC6A3 | - Closed in the default model.
Secretion of Noradrenaline  via Secretory Vesicle (ATP Driven) | ATP [cytosol] + H2O [cytosol] + noradrenaline [cytosol] => ADP [cytosol] + H+ [cytosol] + noradrenaline [extracellular] + Pi [cytosol] | several | 2.7.7.18 | SLC18A1 or SLC18A2 | 12827358, 15383652 Closed in the default model.
MAR09615 | Na+ [extracellular] + noradrenaline [extracellular] => Na+ [cytosol] + noradrenaline [cytosol] | several | - | SLC6A2 or SLC6A3 | - Closed in the default model.
MAR06530 | chloride [extracellular] + 2 sulfate [cytosol] => chloride [cytosol] + 2 sulfate [extracellular] | several | - | SLC26A6 | -
MAR07699 | 2 Na+ [extracellular] + sulfate [extracellular] => 2 Na+ [cytosol] + sulfate [cytosol] | several | - | SLC13A1 or SLC13A4 | - Closed in the default model.
MAR04863 | succinate [cytosol] + sulfate [mitochondria] <=> succinate [mitochondria] + sulfate [cytosol] | several | - | SLC25A10 | 14598172, 10585886, 4424886, 4441366, 5099217, 8329439
MAR04864 | succinate [cytosol] + sulfite [mitochondria] <=> succinate [mitochondria] + sulfite [cytosol] | several | - | SLC25A10 | 14598172, 10585886, 4424886, 4441366, 5099217, 8329439
MAR03951 | Na+ [cytosol] + sulfite [cytosol] <=> Na+ [extracellular] + sulfite [extracellular] | several | - | - | -
Transport of Methylmalonate, Antiport with Sulphite | methylmalonate [cytosol] + sulfite [extracellular] => sulfite [cytosol] + methylmalonate [extracellular] | several | - | - | 18213522 Closed in the default model.
Transport of Methylmalonate, Antiport with Thio-Sulphate | methylmalonate [cytosol] + thiosulfate [extracellular] <=> thiosulfate [cytosol] + methylmalonate [extracellular] | several | - | - | 18213522
Transport of Methylmalonate, Antiport with Phsophate | methylmalonate [cytosol] + Pi [extracellular] <=> Pi [cytosol] + methylmalonate [extracellular] | several | - | - | 18213522
MAR06522 | malate [cytosol] + thiosulfate [mitochondria] <=> malate [mitochondria] + thiosulfate [cytosol] | several | - | SLC25A10 | -
MAR03949 | malate [mitochondria] + OAA [cytosol] => malate [cytosol] + OAA [mitochondria] | several | - | - | - Closed in the default model.
MAR04865 | malate [cytosol] + Pi [mitochondria] => malate [mitochondria] + Pi [cytosol] | several | - | SLC25A10 | 14598172, 10585886, 4424886, 4441366, 5099217, 8329439
MAR04867 | malate [cytosol] + sulfate [mitochondria] <=> malate [mitochondria] + sulfate [cytosol] | several | - | SLC25A10 | 14598172, 10585886, 4424886, 4441366, 5099217, 8329439
MAR04868 | malate [cytosol] + sulfite [mitochondria] <=> malate [mitochondria] + sulfite [cytosol] | several | - | SLC25A10 | 14598172, 10585886, 4424886, 4441366, 5099217, 8329439
MAR04184 | 2 ferricytochrome C [mitochondria] + H2O [cytosol] + sulfite [cytosol] => 2 ferrocytochrome C [mitochondria] + 2 H+ [cytosol] + sulfate [cytosol] | several | 1.8.2.1 | SUOX | 17459792
MAR04871 | malonate [cytosol] + sulfate [mitochondria] <=> malonate [mitochondria] + sulfate [cytosol] | several | - | SLC25A10 | 14598172, 10585886, 4424886, 4441366, 5099217, 8329439
MAR04872 | malonate [cytosol] + sulfite [mitochondria] <=> malonate [mitochondria] + sulfite [cytosol] | several | - | SLC25A10 | 14598172, 10585886, 4424886, 4441366, 5099217, 8329439
MAR07770 | sulfate [cytosol] <=> sulfate [lysosome] | several | - | - | -
MAR09626 | sulfate [endoplasmic reticulum] <=> sulfate [cytosol] | several | - | - | -
Active Transport | ATP [cytosol] + H2O [cytosol] + sulfate [cytosol] => ADP [cytosol] + H+ [cytosol] + Pi [cytosol] + sulfate [extracellular] | several | 4.1.3.6 | - | 15297262 Closed in the default model.
MAR07700 | 3 Na+ [extracellular] + sulfate [extracellular] => 3 Na+ [cytosol] + sulfate [cytosol] | several | - | SLC13A1 | - Closed in the default model.
Transport of 5-Hydroxyindoleacetate | sulfate [cytosol] + 5-hydroxyindoleacetate [extracellular] <=> 5-hydroxyindoleacetate [cytosol] + sulfate [extracellular] | several | - | SLC4A1 | -
MAR08736 | oxalate [cytosol] + 2 sulfate [extracellular] => oxalate [extracellular] + 2 sulfate [cytosol] | several | - | SLC26A6 | -
MAR07902 | 2 HCO3- [cytosol] + oxalate [extracellular] => 2 HCO3- [extracellular] + oxalate [cytosol] | several | - | SLC26A3 or SLC26A1 or SLC26A2 | - Closed in the default model.
MAR06531 | 2 chloride [extracellular] + oxalate [cytosol] => 2 chloride [cytosol] + oxalate [extracellular] | several | - | SLC26A6 | - Closed in the default model.
MAR06331 | oxalate [cytosol] + Pi [mitochondria] => oxalate [mitochondria] + Pi [cytosol] | several | - | SLC25A10 | 14598172, 10585886, 4424886, 4441366, 5099217, 8329439
Transport of Quinolinic Acid | sulfate [cytosol] + quinolinate [extracellular] <=> quinolinate [cytosol] + sulfate [extracellular] | several | - | SLC22A6 | -
MAR09590 | 2 H+ [extracellular] + sulfate [extracellular] => 2 H+ [cytosol] + sulfate [cytosol] | several | - | SLC26A1 or SLC26A2 | - Closed in the default model.
Transport of Methylmalonate, Antiport with Sulphate | methylmalonate [cytosol] + sulfate [extracellular] => sulfate [cytosol] + methylmalonate [extracellular] | several | - | - | 18213522 Closed in the default model.
Transport of L-Malate | malate [extracellular] <=> malate [cytosol] | several | - | - | -
Folate Transport by OATP | folate [extracellular] + HCO3- [cytosol] => folate [cytosol] + HCO3- [extracellular] | several | - | SLCO1A2 or SLCO1B1 | - Closed in the default model.
Transport of Trans-4-Coumarate, Extracellular | 4-coumarate [cytosol] + hydroxide [extracellular] <=> hydroxide [cytosol] + 4-coumarate [extracellular] | several | - | SLC22A11 | 21538853, 17229912
Transport by Rfc into Extracellular Space | hydroxide [cytosol] + 5,10-methylene-THF [extracellular] <=> 5,10-methylene-THF [cytosol] + hydroxide [extracellular] | several | - | SLC19A1 | 12852262
MAR03950 | 5,10-methylene-THF [cytosol] <=> 5,10-methylene-THF [mitochondria] | several | - | - | -
Transport by ABCa11 into Extracellular Space | 5,10-methylene-THF [cytosol] + ATP [cytosol] + H2O [cytosol] => ADP [cytosol] + H+ [cytosol] + Pi [cytosol] + 5,10-methylene-THF [extracellular] | several | - | ABCB4 or ABCC2 or ABCC1 or ABCC5 or ABCG2 or ABCC11 or ABCC4 | 21568705 Closed in the default model.
Transport by Pcet into Extracellular Space | H+ [extracellular] + 5,10-methylene-THF [extracellular] => 5,10-methylene-THF [cytosol] + H+ [cytosol] | several | - | SLC46A1 | 24653705, 23609145 Closed in the default model.
Transport by Folr into Extracellular Space | 5,10-methylene-THF [extracellular] => 5,10-methylene-THF [cytosol] | several | 3.6.3.44 | FOLR1 or FOLR3 or FOLR2 | 21568705 Closed in the default model.
MAR07685 | hydroxide [extracellular] + THF [cytosol] => hydroxide [cytosol] + THF [extracellular] | several | - | SLC19A1 | 9602167 Closed in the default model.
Tetrahydrofolate Transport via Anion Antiport | H2O [cytosol] + THF [extracellular] => H2O [extracellular] + THF [cytosol] | several | - | SLC19A1 | 11375437, 14770311 Closed in the default model.
MAR03952 | THF [cytosol] <=> THF [mitochondria] | several | - | - | -
MAR08134 | THF [cytosol] => THF [lysosome] | several | - | - | - Closed in the default model.
MAR07687 | 3 hydroxide [extracellular] + thiamin-PPP [cytosol] => 3 hydroxide [cytosol] + thiamin-PPP [extracellular] | several | - | SLC19A1 | 9602167 Closed in the default model.
MAR06524 | chloride [extracellular] + Na+ [extracellular] => chloride [cytosol] + Na+ [cytosol] | several | - | SLC12A3 | - Closed in the default model.
MAR06525 | chloride [extracellular] + HCO3- [cytosol] => chloride [cytosol] + HCO3- [extracellular] | several | - | SLC4A1 or CELSR3 or SLC26A4 or SLC26A3 or SLC4A9 or SLC4A3 or SLC4A2 | - Closed in the default model.
MAR06526 | 2 chloride [extracellular] + Na+ [extracellular] + NH4+ [extracellular] => 2 chloride [cytosol] + Na+ [cytosol] + NH4+ [cytosol] | several | - | SLC12A2 or SLC12A1 | - Closed in the default model.
MAR06527 | chloride [extracellular] + NH4+ [extracellular] => chloride [cytosol] + NH4+ [cytosol] | several | - | SLC12A7 or SLC12A4 or SLC12A6 | -
MAR06529 | chloride [extracellular] + 2 formate [cytosol] => chloride [cytosol] + 2 formate [extracellular] | several | - | SLC26A4 | - Closed in the default model.
MAR06009 | 2-hydroxybutyrate [cytosol] + formate [extracellular] => 2-hydroxybutyrate [extracellular] + formate [cytosol] | several | - | SLC16A8 or SLC16A6 or SLC16A7 or SLC16A3 or SLC16A1 or SLC16A4 or SLC16A5 | 12739169 Closed in the default model.
MAR06016 | formate [cytosol] + pyruvate [extracellular] => formate [extracellular] + pyruvate [cytosol] | several | - | SLC16A8 or SLC16A6 or SLC16A7 or SLC16A3 or SLC16A1 or SLC16A4 or SLC16A5 | 12739169 Closed in the default model.
MAR06038 | formate [extracellular] + L-lactate [cytosol] <=> formate [cytosol] + L-lactate [extracellular] | several | - | SLC16A8 or SLC16A6 or SLC16A7 or SLC16A3 or SLC16A1 or SLC16A4 or SLC16A5 | 12739169
MAR06037 | formate [cytosol] + propanoate [extracellular] => formate [extracellular] + propanoate [cytosol] | several | - | SLC16A8 or SLC16A6 or SLC16A7 or SLC16A3 or SLC16A1 or SLC16A4 or SLC16A5 | 12739169 Closed in the default model.
MAR06041 | (R)-3-hydroxybutanoate [cytosol] + formate [extracellular] => (R)-3-hydroxybutanoate [extracellular] + formate [cytosol] | several | - | SLC16A8 or SLC16A6 or SLC16A7 or SLC16A3 or SLC16A1 or SLC16A4 or SLC16A5 | 12739169 Closed in the default model.
MAR06040 | formate [cytosol] + retinoate [extracellular] => formate [extracellular] + retinoate [cytosol] | several | - | SLC16A8 or SLC16A6 or SLC16A7 or SLC16A3 or SLC16A1 or SLC16A4 or SLC16A5 | 12739169 Closed in the default model.
MAR06049 | L-lactate [cytosol] + retinoate [extracellular] <=> L-lactate [extracellular] + retinoate [cytosol] | several | - | SLC16A8 or SLC16A6 or SLC16A7 or SLC16A3 or SLC16A1 or SLC16A4 or SLC16A5 | 12739169
MAR05998 | H+ [extracellular] + L-lactate [extracellular] => H+ [cytosol] + L-lactate [cytosol] | several | - | SLC16A8 or SLC16A6 or SLC16A7 or SLC16A3 or SLC16A1 or SLC16A4 or SLC16A5 | 12739169, 18305372 Closed in the default model.
MAR06018 | L-lactate [cytosol] + pyruvate [extracellular] => L-lactate [extracellular] + pyruvate [cytosol] | several | - | SLC16A8 or SLC16A6 or SLC16A7 or SLC16A3 or SLC16A1 or SLC16A4 or SLC16A5 | 12739169 Closed in the default model.
MAR06050 | (R)-3-hydroxybutanoate [cytosol] + L-lactate [extracellular] => (R)-3-hydroxybutanoate [extracellular] + L-lactate [cytosol] | several | - | SLC16A8 or SLC16A6 or SLC16A7 or SLC16A3 or SLC16A1 or SLC16A4 or SLC16A5 | 12739169 Closed in the default model.
MAR06042 | L-lactate [cytosol] + propanoate [extracellular] => L-lactate [extracellular] + propanoate [cytosol] | several | - | SLC16A8 or SLC16A6 or SLC16A7 or SLC16A3 or SLC16A1 or SLC16A4 or SLC16A5 | 12739169 Closed in the default model.
MAR08515 | L-lactate [extracellular] + Na+ [extracellular] => L-lactate [cytosol] + Na+ [cytosol] | several | - | SLC5A8 | - Closed in the default model.
MAR06048 | butyrate [extracellular] + L-lactate [cytosol] => butyrate [cytosol] + L-lactate [extracellular] | several | - | SLC16A8 or SLC16A6 or SLC16A7 or SLC16A3 or SLC16A1 or SLC16A4 or SLC16A5 | 12739169 Closed in the default model.
MAR06051 | butyrate [cytosol] + retinoate [extracellular] => butyrate [extracellular] + retinoate [cytosol] | several | - | SLC16A8 or SLC16A6 or SLC16A7 or SLC16A3 or SLC16A1 or SLC16A4 or SLC16A5 | 12739169 Closed in the default model.
MAR06052 | (R)-3-hydroxybutanoate [cytosol] + butyrate [extracellular] => (R)-3-hydroxybutanoate [extracellular] + butyrate [cytosol] | several | - | SLC16A8 or SLC16A6 or SLC16A7 or SLC16A3 or SLC16A1 or SLC16A4 or SLC16A5 | 12739169 Closed in the default model.
Butyrate Mitochondrial Transport via Proton Symport, Reversible | butyrate [cytosol] + H+ [cytosol] <=> H+ [mitochondria] + butyrate [mitochondria] | several | - | SLC16A1 | -
Butyrate Transport via Proton Symport, Reversible | butyrate [extracellular] + H+ [extracellular] <=> butyrate [cytosol] + H+ [cytosol] | several | - | SLC16A1 | 10510291, 11827462, 12739169, 7835905, 8476015, 9508842, 9649795, 9824713
Butyrate Transport by Smct1 | butyrate [extracellular] + Na+ [extracellular] => butyrate [cytosol] + Na+ [cytosol] | several | - | SLC5A8 | - Closed in the default model.
MAR08721 | retinoate [cytosol] => retinoate [extracellular] | several | - | - | - Closed in the default model.
MAR06013 | 2-hydroxybutyrate [cytosol] + retinoate [extracellular] => 2-hydroxybutyrate [extracellular] + retinoate [cytosol] | several | - | SLC16A8 or SLC16A6 or SLC16A7 or SLC16A3 or SLC16A1 or SLC16A4 or SLC16A5 | 12739169 Closed in the default model.
MAR08722 | retinoate [cytosol] => retinoate [endoplasmic reticulum] | several | - | - | - Closed in the default model.
MAR06020 | pyruvate [cytosol] + retinoate [extracellular] => pyruvate [extracellular] + retinoate [cytosol] | several | - | SLC16A8 or SLC16A6 or SLC16A7 or SLC16A3 or SLC16A1 or SLC16A4 or SLC16A5 | 12739169 Closed in the default model.
MAR04928 | H+ [extracellular] + pyruvate [extracellular] => H+ [cytosol] + pyruvate [cytosol] | several | - | SLC16A8 or SLC16A6 or SLC16A7 or SLC16A3 or SLC16A1 or SLC16A4 or SLC16A5 | 12739169, 18305372 Closed in the default model.
MAR04926 | H+ [cytosol] + pyruvate [cytosol] => H+ [mitochondria] + pyruvate [mitochondria] | several | - | MPC1 or MPC2 or MPC1L | 12739169, 18305372
MAR05426 | acetoacetate [cytosol] + pyruvate [mitochondria] <=> acetoacetate [mitochondria] + pyruvate [cytosol] | several | - | - | -
MAR04930 | H+ [cytosol] + pyruvate [cytosol] <=> H+ [peroxisome] + pyruvate [peroxisome] | several | - | SLC16A8 or SLC16A6 or SLC16A7 or SLC16A3 or SLC16A1 or SLC16A4 or SLC16A5 | 12739169, 18305372
Pyruvate Transport by Smct1 | Na+ [extracellular] + pyruvate [extracellular] <=> Na+ [cytosol] + pyruvate [cytosol] | several | - | SLC5A8 | -
MAR06007 | 2-hydroxybutyrate [cytosol] + pyruvate [extracellular] => 2-hydroxybutyrate [extracellular] + pyruvate [cytosol] | several | - | SLC16A8 or SLC16A6 or SLC16A7 or SLC16A3 or SLC16A1 or SLC16A4 or SLC16A5 | 12739169 Closed in the default model.
MAR06017 | propanoate [cytosol] + pyruvate [extracellular] => propanoate [extracellular] + pyruvate [cytosol] | several | - | SLC16A8 or SLC16A6 or SLC16A7 or SLC16A3 or SLC16A1 or SLC16A4 or SLC16A5 | 12739169 Closed in the default model.
MAR06010 | 2-hydroxybutyrate [cytosol] + propanoate [extracellular] => 2-hydroxybutyrate [extracellular] + propanoate [cytosol] | several | - | SLC16A8 or SLC16A6 or SLC16A7 or SLC16A3 or SLC16A1 or SLC16A4 or SLC16A5 | 12739169 Closed in the default model.
MAR06044 | propanoate [cytosol] + retinoate [extracellular] => propanoate [extracellular] + retinoate [cytosol] | several | - | SLC16A8 or SLC16A6 or SLC16A7 or SLC16A3 or SLC16A1 or SLC16A4 or SLC16A5 | 12739169 Closed in the default model.
MAR06045 | (R)-3-hydroxybutanoate [cytosol] + propanoate [extracellular] => (R)-3-hydroxybutanoate [extracellular] + propanoate [cytosol] | several | - | SLC16A8 or SLC16A6 or SLC16A7 or SLC16A3 or SLC16A1 or SLC16A4 or SLC16A5 | 12739169 Closed in the default model.
Propionate Transport, Diffusion | propanoate [cytosol] => propanoate [mitochondria] | several | - | - | 8135845 Closed in the default model.
Propionate Transport by Smct1 | Na+ [extracellular] + propanoate [extracellular] <=> Na+ [cytosol] + propanoate [cytosol] | several | - | SLC5A8 | -
Propionate Transport, Diffusion | propanoate [extracellular] => propanoate [cytosol] | several | - | - | 8135845 Closed in the default model.
MAR06035 | acetate [cytosol] + retinoate [extracellular] => acetate [extracellular] + retinoate [cytosol] | several | - | SLC16A8 or SLC16A6 or SLC16A7 or SLC16A3 or SLC16A1 or SLC16A4 or SLC16A5 | 12739169 Closed in the default model.
MAR06053 | (R)-3-hydroxybutanoate [cytosol] + retinoate [extracellular] => (R)-3-hydroxybutanoate [extracellular] + retinoate [cytosol] | several | - | SLC16A8 or SLC16A6 or SLC16A7 or SLC16A3 or SLC16A1 or SLC16A4 or SLC16A5 | 12739169 Closed in the default model.
Transport of 15-Keto-Prostaglandin F2A, Lactate Antiport | L-lactate [extracellular] + 15-Keto-Prostaglandin F2A [cytosol] <=> L-lactate [cytosol] + 15-Keto-Prostaglandin F2A [extracellular] | several | 3.1.1.4 | - | 11997326
MAR09622 | L-lactate [cytosol] + urate [extracellular] => L-lactate [extracellular] + urate [cytosol] | several | - | SLC22A12 | - Closed in the default model.
Transport of Prostaglandin A2, Lactate Antiport | L-lactate [extracellular] + prostaglandin A2 [cytosol] => L-lactate [cytosol] + prostaglandin A2 [extracellular] | several | - | - | 11997326 Closed in the default model.
MAR05411 | H+ [cytosol] + L-lactate [cytosol] <=> H+ [mitochondria] + L-lactate [mitochondria] | several | - | SLC16A1 | 12811560, 18305372
MAR03007 | H+ [cytosol] + L-lactate [cytosol] <=> H+ [peroxisome] + L-lactate [peroxisome] | several | - | SLC16A1 | 12739169, 18305372
Lactate Transport | L-lactate [peroxisome] => L-lactate [cytosol] | several | - | - | 17173541 Closed in the default model.
Transport of L-Lactate via Diffusion, Mitochondrial | L-lactate [cytosol] => L-lactate [mitochondria] | several | 2.3.1.21 | AQP9 | 12096044, 16126913, 9733774 Closed in the default model.
Transport of 6-Oxo-Prostaglandin F1Alpha, Lactate Antiport | 6-oxo-prostaglandin F1alpha [cytosol] + L-lactate [extracellular] <=> L-lactate [cytosol] + 6-oxo-prostaglandin F1alpha [extracellular] | several | - | - | 11997326
Transport of 15-Deoxy-Pgd2, Antiport with Lactate | 15-deoxy-PGD2 [cytosol] + L-lactate [extracellular] <=> L-lactate [cytosol] + 15-deoxy-PGD2 [extracellular] | several | - | - | 11997326
MAR06167 | HCO3- [cytosol] + prostaglandin A2 [extracellular] + S-glutathionyl-2-4-dinitrobenzene [cytosol] => HCO3- [extracellular] + prostaglandin A2 [cytosol] + S-glutathionyl-2-4-dinitrobenzene [extracellular] | several | - | SLCO1B1 | 14579113, 11076396 Closed in the default model.
MAR06260 | prostaglandin A2 [cytosol] => prostaglandin A2 [extracellular] | several | - | - | 12883891, 12856180, 11023036, 1554704, 18021224, 4553030, 793184, 8725559, 8781017, 12739169 Closed in the default model.
MAR06168 | HCO3- [cytosol] + prostaglandin A2 [extracellular] + S-glutathionyl-ethacrynic acid [cytosol] => HCO3- [extracellular] + prostaglandin A2 [cytosol] + S-glutathionyl-ethacrynic acid [extracellular] | several | - | SLCO1B1 | 14579113, 11076396 Closed in the default model.
MAR06225 | GSH [cytosol] + HCO3- [cytosol] + prostaglandin A2 [extracellular] => GSH [extracellular] + HCO3- [extracellular] + prostaglandin A2 [cytosol] | several | - | SLCO2A1 | 11076394, 11076396, 14579113 Closed in the default model.
Transport of Prostaglandin J2, Lactate Antiport | L-lactate [extracellular] + prostaglandin J2 [cytosol] => L-lactate [cytosol] + prostaglandin J2 [extracellular] | several | - | - | 11997326 Closed in the default model.
Transport of Prostaglandin J2, Diffusion | prostaglandin J2 [cytosol] <=> prostaglandin J2 [extracellular] | several | - | - | -
Transport of Prostaglandin E3, Lactate Antiport | L-lactate [extracellular] + prostaglandin E3 [cytosol] => L-lactate [cytosol] + prostaglandin E3 [extracellular] | several | - | - | 11997326 Closed in the default model.
MAR06194 | HCO3- [cytosol] + prostaglandin E3 [extracellular] + S-glutathionyl-2-4-dinitrobenzene [cytosol] => HCO3- [extracellular] + prostaglandin E3 [cytosol] + S-glutathionyl-2-4-dinitrobenzene [extracellular] | several | - | SLCO1B1 | 14579113, 11076396 Closed in the default model.
MAR06269 | prostaglandin E3 [cytosol] => prostaglandin E3 [extracellular] | several | - | - | 12883891, 12856180, 11023036, 1554704, 18021224, 4553030, 793184, 8725559, 8781017, 12739169 Closed in the default model.
MAR06195 | HCO3- [cytosol] + prostaglandin E3 [extracellular] + S-glutathionyl-ethacrynic acid [cytosol] => HCO3- [extracellular] + prostaglandin E3 [cytosol] + S-glutathionyl-ethacrynic acid [extracellular] | several | - | SLCO1B1 | 14579113, 11076396 Closed in the default model.
Transport of Prostaglandin E3, Intracellular | prostaglandin E3 [nucleus] <=> prostaglandin E3 [cytosol] | several | - | - | -
MAR06234 | GSH [cytosol] + HCO3- [cytosol] + prostaglandin E3 [extracellular] => GSH [extracellular] + HCO3- [extracellular] + prostaglandin E3 [cytosol] | several | - | SLCO2A1 | 11076394, 11076396, 14579113 Closed in the default model.
MAR05446 | ATP [cytosol] + H2O [cytosol] + urate [cytosol] => ADP [cytosol] + H+ [cytosol] + Pi [cytosol] + urate [extracellular] | several | - | ABCC4 | 16586096 Closed in the default model.
MAR09198 | urate [extracellular] => urate [cytosol] | several | - | SLC2A9 | - Closed in the default model.
MAR08670 | 2 chloride [extracellular] + formate [cytosol] => 2 chloride [cytosol] + formate [extracellular] | several | - | SLC26A6 | - Closed in the default model.
MAR04944 | formate [cytosol] => formate [mitochondria] | several | - | SLC19A1 | 11300510, 16171773, 18288723, 3768436, 911815 Closed in the default model.
MAR08871 | formate [cytosol] <=> formate [nucleus] | several | - | - | -
MAR04942 | formate [cytosol] <=> formate [endoplasmic reticulum] | several | - | SLC19A1 | 11300510, 16171773, 18288723, 3768436, 911815
MAR06532 | 2 chloride [extracellular] + HCO3- [cytosol] => 2 chloride [cytosol] + HCO3- [extracellular] | several | - | SLC4A8 or SLC4A10 or SLC26A6 | - Closed in the default model.
MAR06534 | chloride [extracellular] + 2 HCO3- [cytosol] => chloride [cytosol] + 2 HCO3- [extracellular] | several | - | SLC26A8 or SLC26A7 or SLC26A2 or SLC26A9 | - Closed in the default model.
MAR08671 | chloride [extracellular] + 2 iodide [cytosol] => chloride [cytosol] + 2 iodide [extracellular] | several | - | SLC26A4 | -
MAR06989 | iodide [extracellular] + Na+ [extracellular] => iodide [cytosol] + Na+ [cytosol] | several | - | SLC5A5 | - Closed in the default model.
MAR07739 | iodide [cytosol] => iodide [extracellular] | several | - | SLC5A8 | - Closed in the default model.
MAR08924 | iodide [extracellular] + 2 Na+ [extracellular] => iodide [cytosol] + 2 Na+ [cytosol] | several | - | SLC5A5 | - Closed in the default model.
MAR06990 | iodide [cytosol] <=> iodide [endoplasmic reticulum] | several | - | - | -
MAR09591 | alanine [extracellular] + chloride [extracellular] + 2 Na+ [extracellular] => alanine [cytosol] + chloride [cytosol] + 2 Na+ [cytosol] | several | - | SLC6A9 or SLC6A14 | - Closed in the default model.
MAR05458 | alanine [cytosol] + glycine [extracellular] <=> alanine [extracellular] + glycine [cytosol] | several | - | SLC7A5 or SLC7A10 or SLC3A2 | 14770309, 14770310
MAR05077 | alanine [extracellular] => alanine [cytosol] | several | - | (SLC7A8 and SLC3A2) or SLC7A2 or SLC7A5 or SLC36A1 or SLC7A10 or SLC7A1 or SLC43A1 or SLC7A7 or SLC7A3 or SLC43A2 | 12930836, 16288981, 911815, 10049700, 10574970, 11389679, 11557028, 11564694, 12824232, 14574404 Closed in the default model.
MAR05473 | alanine [cytosol] + glutamine [extracellular] <=> alanine [extracellular] + glutamine [cytosol] | several | - | SLC7A5 or SLC7A10 or SLC3A2 | 14770309, 14770310
MAR05305 | alanine [extracellular] + Na+ [extracellular] => alanine [cytosol] + Na+ [cytosol] | several | - | SLC7A2 or SLC6A15 or SLC1A5 or SLC38A1 or SLC1A4 or SLC38A2 or SLC38A4 or SLC7A1 or SLC7A3 or SLC6A19 or SLC6A14 | 12845534, 10823827, 11452978, 15632147 Closed in the default model.
MAR05474 | alanine [cytosol] + serine [extracellular] => alanine [extracellular] + serine [cytosol] | several | - | SLC7A5 | 14770309, 14770310 Closed in the default model.
MAR05307 | alanine [extracellular] + H+ [cytosol] + 2 Na+ [extracellular] => alanine [cytosol] + H+ [extracellular] + 2 Na+ [cytosol] | several | - | SLC38A5 or SLC38A3 | - Closed in the default model.
MAR05475 | alanine [cytosol] + methionine [extracellular] => alanine [extracellular] + methionine [cytosol] | several | - | SLC7A5 | 14770309, 14770310 Closed in the default model.
MAR05602 | alanine [extracellular] + glycine [cytosol] + Na+ [extracellular] => alanine [cytosol] + glycine [extracellular] + Na+ [cytosol] | several | - | SLC7A6 or SLC7A5 | 14770309, 14770310
MAR05476 | alanine [cytosol] + tryptophan [extracellular] => alanine [extracellular] + tryptophan [cytosol] | several | - | SLC7A5 | 14770309, 14770310 Closed in the default model.
MAR05603 | alanine [extracellular] + glutamine [cytosol] + Na+ [extracellular] => alanine [cytosol] + glutamine [extracellular] + Na+ [cytosol] | several | - | SLC7A6 or SLC1A5 | 14770309, 14770310
MAR05477 | alanine [cytosol] + phenylalanine [extracellular] => alanine [extracellular] + phenylalanine [cytosol] | several | - | SLC7A5 | 14770309, 14770310 Closed in the default model.
MAR05604 | alanine [extracellular] + Na+ [extracellular] + serine [cytosol] => alanine [cytosol] + Na+ [cytosol] + serine [extracellular] | several | - | SLC7A6 or SLC1A5 or SLC1A4 | 14770309, 14770310
MAR05478 | alanine [cytosol] + tyrosine [extracellular] => alanine [extracellular] + tyrosine [cytosol] | several | - | SLC7A5 | 14770309, 14770310 Closed in the default model.
MAR05605 | alanine [extracellular] + methionine [cytosol] + Na+ [extracellular] => alanine [cytosol] + methionine [extracellular] + Na+ [cytosol] | several | - | SLC7A6 or SLC7A5 | 14770309, 14770310
MAR05479 | alanine [cytosol] + cysteine [extracellular] => alanine [extracellular] + cysteine [cytosol] | several | - | SLC7A5 | 14770309, 14770310 Closed in the default model.
MAR05606 | alanine [extracellular] + Na+ [extracellular] + tryptophan [cytosol] => alanine [cytosol] + Na+ [cytosol] + tryptophan [extracellular] | several | - | SLC7A6 or SLC7A5 | 14770309, 14770310
MAR05480 | alanine [cytosol] + leucine [extracellular] => alanine [extracellular] + leucine [cytosol] | several | - | SLC7A5 | 14770309, 14770310 Closed in the default model.
MAR05607 | alanine [extracellular] + Na+ [extracellular] + phenylalanine [cytosol] => alanine [cytosol] + Na+ [cytosol] + phenylalanine [extracellular] | several | - | SLC7A6 or SLC7A5 | 14770309, 14770310
MAR05481 | alanine [cytosol] + proline [extracellular] => alanine [extracellular] + proline [cytosol] | several | - | SLC7A5 | 14770309, 14770310 Closed in the default model.
MAR05608 | alanine [extracellular] + Na+ [extracellular] + tyrosine [cytosol] => alanine [cytosol] + Na+ [cytosol] + tyrosine [extracellular] | several | - | SLC7A6 or SLC7A5 | 14770309, 14770310
MAR05482 | alanine [cytosol] + asparagine [extracellular] => alanine [extracellular] + asparagine [cytosol] | several | - | SLC7A5 | 14770309, 14770310 Closed in the default model.
MAR05609 | alanine [extracellular] + cysteine [cytosol] + Na+ [extracellular] => alanine [cytosol] + cysteine [extracellular] + Na+ [cytosol] | several | - | SLC7A6 or SLC1A5 or SLC1A4 | 14770309, 14770310
MAR05483 | alanine [cytosol] + valine [extracellular] => alanine [extracellular] + valine [cytosol] | several | - | SLC7A5 | 14770309, 14770310 Closed in the default model.
MAR05610 | alanine [extracellular] + leucine [cytosol] + Na+ [extracellular] => alanine [cytosol] + leucine [extracellular] + Na+ [cytosol] | several | - | SLC7A6 or SLC7A5 | 14770309, 14770310
MAR05484 | alanine [cytosol] + threonine [extracellular] => alanine [extracellular] + threonine [cytosol] | several | - | SLC7A5 | 14770309, 14770310 Closed in the default model.
MAR05611 | alanine [extracellular] + Na+ [extracellular] + proline [cytosol] => alanine [cytosol] + Na+ [cytosol] + proline [extracellular] | several | - | SLC7A6 or SLC7A5 | 14770309, 14770310
MAR05485 | alanine [cytosol] + homoserine [extracellular] => alanine [extracellular] + homoserine [cytosol] | several | - | SLC7A5 | 14770309, 14770310 Closed in the default model.
MAR05612 | alanine [extracellular] + asparagine [cytosol] + Na+ [extracellular] => alanine [cytosol] + asparagine [extracellular] + Na+ [cytosol] | several | - | SLC7A6 or SLC1A5 | 14770309, 14770310
MAR05486 | alanine [cytosol] + isoleucine [extracellular] => alanine [extracellular] + isoleucine [cytosol] | several | - | SLC7A5 | 14770309, 14770310 Closed in the default model.
MAR05613 | alanine [extracellular] + Na+ [extracellular] + valine [cytosol] => alanine [cytosol] + Na+ [cytosol] + valine [extracellular] | several | - | SLC7A6 or SLC7A5 | 14770309, 14770310
MAR05587 | alanine [cytosol] + glycine [extracellular] + Na+ [extracellular] => alanine [extracellular] + glycine [cytosol] + Na+ [cytosol] | several | - | SLC7A6 or SLC7A5 | 14770309, 14770310
MAR05614 | alanine [extracellular] + Na+ [extracellular] + threonine [cytosol] => alanine [cytosol] + Na+ [cytosol] + threonine [extracellular] | several | - | SLC7A6 or SLC1A5 or SLC1A4 | 14770309, 14770310
MAR05618 | alanine [cytosol] + glutamine [extracellular] + Na+ [extracellular] => alanine [extracellular] + glutamine [cytosol] + Na+ [cytosol] | several | - | SLC7A6 or SLC1A5 | 14770309, 14770310
MAR05615 | alanine [extracellular] + homoserine [cytosol] + Na+ [extracellular] => alanine [cytosol] + homoserine [extracellular] + Na+ [cytosol] | several | - | SLC7A6 or SLC7A5 | 14770309, 14770310
MAR05633 | alanine [cytosol] + Na+ [extracellular] + serine [extracellular] => alanine [extracellular] + Na+ [cytosol] + serine [cytosol] | several | - | SLC7A6 or SLC1A5 or SLC1A4 | 14770309, 14770310
MAR05616 | alanine [extracellular] + isoleucine [cytosol] + Na+ [extracellular] => alanine [cytosol] + isoleucine [extracellular] + Na+ [cytosol] | several | - | SLC7A6 or SLC7A5 | 14770309, 14770310
MAR05648 | alanine [cytosol] + methionine [extracellular] + Na+ [extracellular] => alanine [extracellular] + methionine [cytosol] + Na+ [cytosol] | several | - | SLC7A6 or SLC7A5 | 14770309, 14770310
MAR05832 | alanine [extracellular] + lysine [cytosol] + Na+ [extracellular] => alanine [cytosol] + lysine [extracellular] + Na+ [cytosol] | several | - | SLC7A6 | 14770309, 14770310
MAR05663 | alanine [cytosol] + Na+ [extracellular] + tryptophan [extracellular] => alanine [extracellular] + Na+ [cytosol] + tryptophan [cytosol] | several | - | SLC7A6 or SLC7A5 | 14770309, 14770310
MAR05833 | alanine [extracellular] + arginine [cytosol] + Na+ [extracellular] => alanine [cytosol] + arginine [extracellular] + Na+ [cytosol] | several | - | SLC7A6 | 14770309, 14770310
MAR05678 | alanine [cytosol] + Na+ [extracellular] + phenylalanine [extracellular] => alanine [extracellular] + Na+ [cytosol] + phenylalanine [cytosol] | several | - | SLC7A6 | 14770309, 14770310
MAR05834 | alanine [extracellular] + Na+ [extracellular] + ornithine [cytosol] => alanine [cytosol] + Na+ [cytosol] + ornithine [extracellular] | several | - | SLC7A6 | 14770309, 14770310
MAR05693 | alanine [cytosol] + Na+ [extracellular] + tyrosine [extracellular] => alanine [extracellular] + Na+ [cytosol] + tyrosine [cytosol] | several | - | SLC7A6 | 14770309, 14770310
MAR05835 | alanine [extracellular] + histidine [cytosol] + Na+ [extracellular] => alanine [cytosol] + histidine [extracellular] + Na+ [cytosol] | several | - | SLC7A6 | 14770309, 14770310
MAR05708 | alanine [cytosol] + cysteine [extracellular] + Na+ [extracellular] => alanine [extracellular] + cysteine [cytosol] + Na+ [cytosol] | several | - | SLC7A6 or SLC1A5 or SLC1A4 | 14770309, 14770310
MAR05836 | alanine [extracellular] + citrulline [cytosol] + Na+ [extracellular] => alanine [cytosol] + citrulline [extracellular] + Na+ [cytosol] | several | - | SLC7A6 | 14770309, 14770310
MAR05723 | alanine [cytosol] + leucine [extracellular] + Na+ [extracellular] => alanine [extracellular] + leucine [cytosol] + Na+ [cytosol] | several | - | SLC7A6 | 14770309, 14770310
MAR06372 | alanine [extracellular] + H+ [extracellular] => alanine [cytosol] + H+ [cytosol] | several | - | SLC36A1 or SLC36A4 or SLC36A3 or SLC36A2 | 12748860 Closed in the default model.
MAR05738 | alanine [cytosol] + Na+ [extracellular] + proline [extracellular] => alanine [extracellular] + Na+ [cytosol] + proline [cytosol] | several | - | SLC7A6 | 14770309, 14770310
MAR09605 | alanine [extracellular] + H+ [cytosol] + Na+ [extracellular] => alanine [cytosol] + H+ [extracellular] + Na+ [cytosol] | several | - | SLC38A5 | - Closed in the default model.
MAR05753 | alanine [cytosol] + asparagine [extracellular] + Na+ [extracellular] => alanine [extracellular] + asparagine [cytosol] + Na+ [cytosol] | several | - | SLC7A6 or SLC1A5 | 14770309, 14770310
Transport of Alanine by Y+Lat1 Or Y+Lat2 with Symporter of H | alanine [extracellular] + arginine [cytosol] + H+ [extracellular] => alanine [cytosol] + arginine [extracellular] + H+ [cytosol] | several | - | (SLC7A6 and SLC3A2) or (SLC7A7 and SLC3A2) | 11546643, 18195088
MAR05768 | alanine [cytosol] + Na+ [extracellular] + valine [extracellular] => alanine [extracellular] + Na+ [cytosol] + valine [cytosol] | several | - | SLC7A6 | 14770309, 14770310
Transport of Hydroxy-Proline | alanine [extracellular] + Na+ [extracellular] + trans-4-hydroxy-L-proline [cytosol] => alanine [cytosol] + Na+ [cytosol] + trans-4-hydroxy-L-proline [extracellular] | several | - | SLC1A4 | 14502423, 17475673
MAR05783 | alanine [cytosol] + Na+ [extracellular] + threonine [extracellular] => alanine [extracellular] + Na+ [cytosol] + threonine [cytosol] | several | - | SLC7A6 or SLC1A5 or SLC1A4 | 14770309, 14770310
Alanine Transport by B0At3 | alanine [extracellular] + chloride [extracellular] + Na+ [extracellular] => alanine [cytosol] + chloride [cytosol] + Na+ [cytosol] | several | - | CLTRN and SLC6A18 | - Closed in the default model.
MAR05798 | alanine [cytosol] + homoserine [extracellular] + Na+ [extracellular] => alanine [extracellular] + homoserine [cytosol] + Na+ [cytosol] | several | - | SLC7A6 | 14770309, 14770310
MAR05441 | homoserine [cytosol] <=> homoserine [extracellular] | several | - | SLC43A1 | 12930836, 16288981, 911815, 10049700, 10574970, 11389679, 11557028, 11564694, 12824232, 14574404
MAR05471 | glycine [cytosol] + homoserine [extracellular] => glycine [extracellular] + homoserine [cytosol] | several | - | SLC7A5 | 14770309, 14770310 Closed in the default model.
MAR05076 | glycine [extracellular] => glycine [cytosol] | several | - | (SLC7A8 and SLC3A2) or SLC7A2 or SLC7A5 or SLC36A1 or SLC7A10 or SLC7A1 or SLC43A1 or SLC7A7 or SLC6A18 or SLC7A3 or SLC43A2 | 12930836, 16288981, 911815, 10049700, 10574970, 11389679, 11557028, 11564694, 12824232, 14574404 Closed in the default model.
MAR05460 | glycine [cytosol] + serine [extracellular] <=> glycine [extracellular] + serine [cytosol] | several | - | SLC7A5 or SLC7A10 or SLC3A2 | 14770309, 14770310
MAR05320 | glycine [extracellular] + Na+ [extracellular] => glycine [cytosol] + Na+ [cytosol] | several | - | SLC38A1 or SLC38A2 or SLC38A4 or SLC6A19 or SLC6A14 | 12845534, 10823827, 11452978, 15632147 Closed in the default model.
MAR05461 | glycine [cytosol] + methionine [extracellular] => glycine [extracellular] + methionine [cytosol] | several | - | SLC7A5 | 14770309, 14770310 Closed in the default model.
MAR05459 | glutamine [cytosol] + glycine [extracellular] => glutamine [extracellular] + glycine [cytosol] | several | - | SLC7A5 | 14770309, 14770310 Closed in the default model.
MAR05308 | glutamine [extracellular] + Na+ [extracellular] => glutamine [cytosol] + Na+ [cytosol] | several | - | SLC6A15 or SLC1A5 or SLC38A1 or SLC38A2 or SLC38A4 or SLC6A19 or SLC6A14 | 12845534, 10823827, 11452978, 15632147 Closed in the default model.
MAR05078 | glutamine [cytosol] => glutamine [extracellular] | several | - | (SLC7A8 and SLC3A2) or SLC7A2 or SLC7A5 or SLC36A1 or SLC7A1 or SLC43A1 or SLC7A7 or SLC7A3 or SLC43A2 | 12930836, 16288981, 911815, 10049700, 10574970, 11389679, 11557028, 11564694, 12824232, 14574404 Closed in the default model.
MAR05310 | glutamine [extracellular] + H+ [cytosol] + 2 Na+ [extracellular] => glutamine [cytosol] + H+ [extracellular] + 2 Na+ [cytosol] | several | - | SLC38A5 or SLC38A3 | - Closed in the default model.
MAR05487 | glutamine [cytosol] + serine [extracellular] <=> glutamine [extracellular] + serine [cytosol] | several | - | SLC7A5 or SLC7A10 or SLC3A2 | 14770309, 14770310
MAR05492 | cysteine [cytosol] + glutamine [extracellular] => cysteine [extracellular] + glutamine [cytosol] | several | - | (SLC7A10 and SLC3A2) or (SLC7A5 and SLC3A2) | 14770309, 14770310 Closed in the default model.
MAR05084 | cysteine [extracellular] => cysteine [cytosol] | several | - | (SLC7A8 and SLC3A2) or SLC7A2 or SLC7A5 or SLC36A1 or SLC7A10 or SLC7A1 or SLC43A1 or SLC7A7 or SLC7A3 or SLC43A2 | 12930836, 16288981, 911815, 10049700, 10574970, 11389679, 11557028, 11564694, 12824232, 14574404 Closed in the default model.
MAR05465 | cysteine [cytosol] + glycine [extracellular] <=> cysteine [extracellular] + glycine [cytosol] | several | - | (SLC7A8 and SLC3A2) or SLC7A5 | 14770309, 14770310
MAR05534 | cysteine [cytosol] + phenylalanine [extracellular] <=> cysteine [extracellular] + phenylalanine [cytosol] | several | - | SLC7A5 or ABCA1 | 14770309, 14770310
MAR05550 | cysteine [extracellular] + leucine [cytosol] => cysteine [cytosol] + leucine [extracellular] | several | - | SLC7A9 and SLC3A1 | 14770309, 14770310 Closed in the default model.
MAR05504 | cysteine [cytosol] + serine [extracellular] => cysteine [extracellular] + serine [cytosol] | several | - | SLC7A5 | 14770309, 14770310 Closed in the default model.
MAR05552 | asparagine [cytosol] + cysteine [extracellular] => asparagine [extracellular] + cysteine [cytosol] | several | - | SLC7A5 | 14770309, 14770310 Closed in the default model.